One subsystem of model_spneumoniaeR6 (BioSystemsUM/biomeneco), a genome-scale metabolic model of an organism or community that the file does not name: 18 reactions and 21 genes.

- D-Erythrose 4-phosphate + H2O + Phosphoenolpyruvate => 2-Dehydro-3-deoxy-D-arabino-heptonate 7-phosphate + Orthophosphate in the inlasmic. Phosphoenolpyruvate+D-Erythrose4-phosphate+H2O=>2-Dehydro-3-deoxy-D-arabino-heptonate7-phosphate+Orthophosphate (EC 2.5.1.54), encoded by aroF [spr1542] or aroG [spr1543].
- 2-Dehydro-3-deoxy-D-arabino-heptonate 7-phosphate => 3-Dehydroquinate + Orthophosphate in the inlasmic. 2-Dehydro-3-deoxy-D-arabino-heptonate7-phosphate=>3-Dehydroquinate+Orthophosphate (EC 4.2.3.4), encoded by aroB [spr1233].
- 3-Dehydroquinate => H2O + 3-Dehydroshikimate in the inlasmic. 3-Dehydroquinate=>3-Dehydroshikimate+H2O (EC 4.2.1.10), encoded by aroD [spr1235].
- 3-Dehydroshikimate + H+ + NADPH => Shikimate + NADP+ in the inlasmic. 3-Dehydroshikimate+NADPH+H+=>Shikimate+NADP+ (EC 1.1.1.25, 1.1.1.282), encoded by aroE [spr1234].
- Shikimate + ATP => Shikimate 3-phosphate + ADP in the inlasmic. ATP+Shikimate=>ADP+Shikimate3-phosphate (EC 2.7.1.71), encoded by aroK [spr1228].
- Phosphoenolpyruvate + Shikimate 3-phosphate => Orthophosphate + 5-O-(1-Carboxyvinyl)-3-phosphoshikimate in the inlasmic. Phosphoenolpyruvate+Shikimate3-phosphate=>Orthophosphate+5-O-(1-Carboxyvinyl)-3-phosphoshikimate (EC 2.5.1.19), encoded by aroA [spr1229].
- 5-O-(1-Carboxyvinyl)-3-phosphoshikimate => Chorismate + Orthophosphate in the inlasmic. 5-O-(1-Carboxyvinyl)-3-phosphoshikimate=>Chorismate+Orthophosphate (EC 4.2.3.5), encoded by aroC [spr1232].
- Chorismate + NH3 => H2O + Pyruvate + Anthranilate in the inlasmic. Chorismate+NH3=>Anthranilate+Pyruvate+H2O (EC 4.1.3.27), encoded by trpD [spr1635] or (trpG [spr1636] and trpE [spr1637]).
- 5-Phospho-alpha-D-ribose 1-diphosphate + Anthranilate <=> N-(5-Phospho-D-ribosyl)anthranilate + Diphosphate in the inlasmic. Anthranilate+5-Phospho-alpha-D-ribose1-diphosphate<=>N-(5-Phospho-D-ribosyl)anthranilate+Diphosphate, encoded by trpD [spr1635].
- N-(5-Phospho-D-ribosyl)anthranilate <=> 1-(2-Carboxyphenylamino)-1-deoxy-D-ribulose 5-phosphate in the inlasmic. N-(5-Phospho-D-ribosyl)anthranilate<=>1-(2-Carboxyphenylamino)-1-deoxy-D-ribulose5-phosphate (EC 5.3.1.24), encoded by trpF [spr1633] or trpC [spr1634].
- 1-(2-Carboxyphenylamino)-1-deoxy-D-ribulose 5-phosphate <=> H2O + Indoleglycerol phosphate + CO2 in the inlasmic. 1-(2-Carboxyphenylamino)-1-deoxy-D-ribulose5-phosphate<=>Indoleglycerolphosphate+CO2+H2O (EC 4.1.1.48), encoded by trpC [spr1634].
- Indoleglycerol phosphate + L-Serine => H2O + L-Tryptophan + D-Glyceraldehyde 3-phosphate in the inlasmic. L-Serine+Indoleglycerolphosphate=>L-Tryptophan+D-Glyceraldehyde3-phosphate+H2O (EC 4.2.1.20), encoded by (trpA [spr1631] and trpB [spr1632]) or trpB [spr1632].
- Chorismate + L-Glutamine => Pyruvate + Anthranilate + L-Glutamate in the inlasmic. Chorismate+L-Glutamine=>Anthranilate+Pyruvate+L-Glutamate (EC 4.1.3.27), encoded by trpD [spr1635] or (trpG [spr1636] and trpE [spr1637]).
- 2-Oxoglutarate + L-Tyrosine <=> 3-(4-Hydroxyphenyl)pyruvate + L-Glutamate in the inlasmic. L-Tyrosine+2-Oxoglutarate<=>3-(4-Hydroxyphenyl)pyruvate+L-Glutamate (EC 2.6.1.1, 2.6.1.5, 2.6.1.57, 2.6.1.9), encoded by aspB [spr1399] or aspC [spr0035] or spr1404.
- 2-Oxoglutarate + L-Phenylalanine <=> Phenylpyruvate + L-Glutamate in the inlasmic. L-Phenylalanine+2-Oxoglutarate<=>Phenylpyruvate+L-Glutamate (EC 2.6.1.1, 2.6.1.5, 2.6.1.57, 2.6.1.9), encoded by aspC [spr0035] or spr1404 or aspB [spr1399].
- Chorismate => Prephenate in the inlasmic. Chorismate=>Prephenate (EC 5.4.99.5), encoded by spr1174.
- Prephenate + NAD+ => NADH + H+ + 3-(4-Hydroxyphenyl)pyruvate + CO2 in the inlasmic. Prephenate+NAD+=>3-(4-Hydroxyphenyl)pyruvate+CO2+NADH+H+ (EC 1.3.1.12), encoded by aroA [spr1229] or tyrA [spr1231].
- Prephenate => H2O + Phenylpyruvate + CO2 in the inlasmic. Prephenate=>Phenylpyruvate+H2O+CO2 (EC 4.2.1.51, 4.2.1.91), encoded by pheA [spr1227].

Genes: trpF, trpC, aroB, aroC, aroF, aroG, aroA, tyrA, aroK, trpD, trpG, trpE, spr1174, aspB, aspC, spr1404, pheA, aroD, trpA, trpB, aroE

Subsystem: Phenylalanine, tyrosine and tryptophan biosynthesis